Cysteine Metabolism in Rodentibacter heylii 1998236014
Subsystem of EMBL GEMs Rodentibacter heylii 1998236014, a genome-scale metabolic model of Rodentibacter heylii 1998236014. It holds 12 reactions and 16 genes.
The model file names no subsystems; reactions are grouped by the subsystem or pathway that their identifiers have in BiGG, VMH, KEGG or MetaCyc, so a group may be only a fragment of its pathway.

1. Alanyl aminopeptidase (cys-gly), EC 3.4.13.18
   Cys-Gly + H2O => L-Cysteine + Glycine  (cytosol)
   Genes: WP_077463047.1 or WP_077463313.1 or WP_077463372.1 or WP_077463445.1

2. Cysteine Desulfhydrase, EC 4.4.1.8
   L-Cysteine + H2O => Hydrogen sulfide + Ammonium + Pyruvate  (cytosol)
   Genes: WP_077462336.1 or WP_077464660.1

3. Cysteine synthase, EC 2.5.1.65
   O-Acetyl-L-serine + Hydrogen sulfide => Acetate + L-Cysteine + H+  (cytosol)
   Genes: WP_077462217.1

4. Cysteine desulfurase
   L-Cysteine => L-Alanine + Sulfur  (cytosol)
   Genes: WP_077463445.1

5. Sulfate adenyltransferase, EC 2.7.7.4
   ATP + GTP + H2O + Sulfate => Adenosine 5'-phosphosulfate + GDP + Phosphate + Diphosphate  (cytosol)
   Genes: WP_077464659.1

6. Adenylyl-sulfate kinase, EC 2.7.1.25
   Adenosine 5'-phosphosulfate + ATP => ADP + H+ + 3'-Phosphoadenylyl sulfate  (cytosol)

7. Phosphoadenylyl-sulfate reductase (thioredoxin), EC 1.8.4.8
   3'-Phosphoadenylyl sulfate + Reduced thioredoxin => 2 H+ + Adenosine 3',5'-bisphosphate + Sulfite + Oxidized thioredoxin  (cytosol)
   Genes: WP_077462937.1

8. 3',5'-bisphosphate nucleotidase, EC 3.1.3.7
   H2O + Adenosine 3',5'-bisphosphate => AMP + Phosphate  (cytosol)
   Genes: WP_077462920.1

9. Sulfite reductase  NADPH2, EC 1.8.1.2
   5 H+ + 3 Nicotinamide adenine dinucleotide phosphate - reduced + Sulfite => 3 H2O + Hydrogen sulfide + 3 Nicotinamide adenine dinucleotide phosphate  (cytosol)
   Genes: WP_077462192.1

10. Phosphoadenylyl-sulfate reductase (glutaredoxin), EC 1.8.4.8
   Glutaredoxin (reduced) + 3'-Phosphoadenylyl sulfate => Glutaredoxin (oxidized) + 2 H+ + Adenosine 3',5'-bisphosphate + Sulfite  (cytosol)
   Genes: WP_077462647.1 or WP_077464059.1 or WP_077464610.1

11. Serine O-acetyltransferase, EC 2.3.1.30
   Acetyl-CoA + L-Serine <=> O-Acetyl-L-serine + Coenzyme A  (cytosol)
   Genes: WP_077464134.1

12. O-acetyl-L-serine sulfhydrylase, EC 2.5.1.47
   O-Acetyl-L-serine + Thiosulfate => Acetate + S-Sulfo-L-cysteine  (cytosol)
   Genes: WP_077462936.1